2-deoxy-D-ribose degradation II in an organism or community that the file does not name
Subsystem of agita_genomic (mishakula-group/Dechloromonas_agitata_GSM), a genome-scale metabolic model of an organism or community that the file does not name. It holds 20 reactions and 6 genes.

1. Acetyl-CoA:acetyl-CoA C-acetyltransferase (ACACT1), EC 2.3.1.9, 2.3.1.16
   2 Acetyl-CoA-c0 <=> CoA-c0 + Acetoacetyl-CoA-c0  (cytosol)
   Genes: NZ_KI912532_1_2087574_2088746 or NZ_KI912532_1_2268105_2269373 or NZ_KI912532_1_2276265_2277458 or NZ_KI912532_1_265185_263995 or NZ_KI912532_1_784448_785629
   KEGG R00238; MetaNetX MNXR95194

2. Succinyl-CoA:acetyl-CoA C-acyltransferase (3OXCOAT), EC 2.3.1.16
   CoA-c0 + 3-Oxoadipyl-CoA-c0 => Acetyl-CoA-c0 + Succinyl-CoA-c0  (cytosol)
   Genes: NZ_KI912532_1_2268105_2269373
   KEGG R00829; MetaNetX MNXR94967

3. acetyl-CoA:propanoyl-CoA 2-C-acetyltransferase (ACACT10m), EC 2.3.1.16
   Acetyl-CoA-c0 + Propionyl-CoA-c0 <=> CoA-c0 + 2-Methylacetoacetyl-CoA-c0  (cytosol)
   Genes: NZ_KI912532_1_2268105_2269373
   KEGG R00927; MetaNetX MNXR95195

4. butanoyl-CoA:acetyl-CoA C-butanoyltransferase (ACACT2), EC 2.3.1.16
   Acetyl-CoA-c0 + Butyryl-CoA-c0 <=> CoA-c0 + 3-Oxohexanoyl-CoA-c0  (cytosol)
   Genes: NZ_KI912532_1_2268105_2269373
   KEGG R01177; MetaNetX MNXR95196

5. Acetoacetate:CoA ligase (AMP-forming) (AACOAT), EC 6.2.1.16
   ATP-c0 + CoA-c0 + Acetoacetate-c0 => PPi-c0 + H+-c0 + AMP-c0 + Acetoacetyl-CoA-c0  (cytosol)
   Genes: NZ_KI912532_1_673582_671657
   KEGG R01357; MetaNetX MNXR95136

6. rxn03796 (rxn03796_c0), EC 2.3.1.16
   CoA-c0 + Benzoyl acetyl-CoA <=> H+-c0 + Acetyl-CoA-c0 + Benzoyl-CoA-c0  (cytosol)
   Genes: NZ_KI912532_1_2268105_2269373
   KEGG R05506; MetaNetX MNXR109642

7. Octanoyl-CoA:acetyl-CoA C-acyltransferase (ACACT4m), EC 2.3.1.16
   Acetyl-CoA-c0 + Octanoyl-CoA-c0 <=> CoA-c0 + 3-Oxodecanoyl-CoA-c0  (cytosol)
   Genes: NZ_KI912532_1_2268105_2269373
   KEGG R03778; MetaNetX MNXR95198

8. myristoyl-CoA:acetylCoA C-myristoyltransferase (ACACT7m), EC 2.3.1.16
   Acetyl-CoA-c0 + Myristoyl-CoA-c0 <=> CoA-c0 + 3-Oxopalmitoyl-CoA-c0  (cytosol)
   Genes: NZ_KI912532_1_2268105_2269373
   KEGG R03991; MetaNetX MNXR95203

9. Decanoyl-CoA:acetyl-CoA C-acyltransferase (ACACT5r_1), EC 2.3.1.16
   Acetyl-CoA-c0 + Decanoyl-CoA-c0 <=> CoA-c0 + 3-Oxododecanoyl-CoA-c0  (cytosol)
   Genes: NZ_KI912532_1_2268105_2269373
   KEGG R04742; MetaNetX MNXR95200

10. Hexanoyl-CoA:acetyl-CoA C-acyltransferase (rxn03248_c0), EC 2.3.1.16
   Acetyl-CoA-c0 + Hexanoyl-CoA <=> CoA-c0 + 3-Oxooctanoyl-CoA-c0  (cytosol)
   Genes: NZ_KI912532_1_2268105_2269373
   KEGG R04747; MetaNetX MNXR109092

11. Acyl-CoA:acetyl-CoA C-acyltransferase (KATp), EC 2.3.1.16
   Acetyl-CoA-c0 + Acyl-CoA-c0 <=> CoA-c0 + 3-Oxoacyl-CoA-c0  (cytosol)
   Genes: NZ_KI912532_1_2268105_2269373
   KEGG R00391; MetaNetX MNXR100928

12. Lauroyl-CoA:acetyl-CoA C-acyltransferase (ACACT6m), EC 2.3.1.16
   Acetyl-CoA-c0 + Lauroyl-CoA-c0 <=> CoA-c0 + 3-Oxotetradecanoyl-CoA-c0  (cytosol)
   Genes: NZ_KI912532_1_2268105_2269373
   KEGG R03858; MetaNetX MNXR95201

13. rxn07681 (rxn07681_c0), EC 2.3.1.16
   Acetyl-CoA-c0 + OPC6-CoA <=> CoA-c0 + 3-Oxo-OPC8-CoA  (cytosol)
   Genes: NZ_KI912532_1_2268105_2269373
   KEGG R07891; MetaNetX MNXR111474

14. rxn07685 (rxn07685_c0), EC 2.3.1.16
   Acetyl-CoA-c0 + OPC4-CoA <=> CoA-c0 + 3-Oxo-OPC6-CoA  (cytosol)
   Genes: NZ_KI912532_1_2268105_2269373
   KEGG R07895; MetaNetX MNXR111478

15. rxn07689 (rxn07689_c0), EC 2.3.1.16
   Acetyl-CoA-c0 + (+)-7-Isojasmonic acid CoA <=> CoA-c0 + 3-Oxo-OPC4-CoA  (cytosol)
   Genes: NZ_KI912532_1_2268105_2269373
   KEGG R07899; MetaNetX MNXR111482

16. rxn07727 (rxn07727_c0), EC 2.3.1.16
   Acetyl-CoA-c0 + (4Z,7Z,10Z,13Z,16Z,19Z)-Docosahexaenoyl-CoA <=> CoA-c0 + (6Z,9Z,12Z,15Z,18Z,21Z)-3-Oxotetracosahexa-6,9,12,15,18,21-enoyl-CoA  (cytosol)
   Genes: NZ_KI912532_1_2268105_2269373
   KEGG R07937; MetaNetX MNXR111520

17. rxn07743 (rxn07743_c0), EC 2.3.1.16
   Acetyl-CoA-c0 + (4Z,7Z,10Z,13Z,16Z)-Docosapentaenoyl-CoA <=> CoA-c0 + (6Z,9Z,12Z,15Z,18Z)-3-Oxotetracosapenta-6,9,12,15,18-enoyl-CoA  (cytosol)
   Genes: NZ_KI912532_1_2268105_2269373
   KEGG R07953; MetaNetX MNXR111536

18. 7-methyl-3-oxo-6-octenoyl-CoA:acetyl-CoA C-acyltransferase (rxn07880_c0), EC 2.3.1.16
   CoA-c0 + 7-Methyl-3-oxo-6-octenoyl-CoA <=> Acetyl-CoA-c0 + 5-Methylhex-4-enoyl-CoA  (cytosol)
   Genes: NZ_KI912532_1_2268105_2269373
   KEGG R08091; MetaNetX MNXR111670

19. 3-methylcrotonyl-CoA:acetyl-CoA C-acyltransferase (rxn07884_c0), EC 2.3.1.16
   CoA-c0 + 5-Methyl-3-oxo-4-hexenoyl-CoA <=> H+-c0 + Acetyl-CoA-c0 + Dimethylacryloyl-CoA-c0  (cytosol)
   Genes: NZ_KI912532_1_2268105_2269373
   KEGG R08095; MetaNetX MNXR111674

20. 3-ketoacyl-CoA thiolase (rxn08767_c0), EC 2.3.1.16
   CoA-c0 + 3-Oxostearoyl-CoA-c0 => H+-c0 + Acetyl-CoA-c0 + Palmitoyl-CoA-c0  (cytosol)
   Genes: NZ_KI912532_1_2268105_2269373

Genes: NZ_KI912532_1_2087574_2088746, NZ_KI912532_1_2268105_2269373, NZ_KI912532_1_2276265_2277458, NZ_KI912532_1_265185_263995, NZ_KI912532_1_784448_785629, NZ_KI912532_1_673582_671657